Diacylglycerol O-acyltransferase 1 (gene DGAT1, UniProt O75907, HMDBP00243, locus 8q24.3); also called ACAT-related gene product 1, Diglyceride acyltransferase, Acyl-CoA retinol O-fatty-acyltransferase, ARAT, Retinol O-fatty-acyltransferase (part 41 of 114)

Organism: Homo sapiens

Pathways
De Novo Triacylglycerol Biosynthesis TG(20:2(11Z,14Z)/20:3(5Z,8Z,11Z)/22:4(7Z,10Z,13Z,16Z)) (SMP34696); De Novo Triacylglycerol Biosynthesis TG(20:2(11Z,14Z)/20:3(5Z,8Z,11Z)/22:5(4Z,7Z,10Z,13Z,16Z)) (SMP34697); De Novo Triacylglycerol Biosynthesis TG(20:2(11Z,14Z)/20:3(5Z,8Z,11Z)/22:5(7Z,10Z,13Z,16Z,19Z)) (SMP34698); De Novo Triacylglycerol Biosynthesis TG(20:2(11Z,14Z)/20:3(5Z,8Z,11Z)/22:6(4Z,7Z,10Z,13Z,16Z,19Z)) (SMP34699); De Novo Triacylglycerol Biosynthesis TG(20:2(11Z,14Z)/20:3(8Z,11Z,14Z)/18:3(9Z,12Z,15Z)) (SMP34700); De Novo Triacylglycerol Biosynthesis TG(20:2(11Z,14Z)/20:3(8Z,11Z,14Z)/18:4(6Z,9Z,12Z,15Z)) (SMP34701); De Novo Triacylglycerol Biosynthesis TG(20:2(11Z,14Z)/20:3(8Z,11Z,14Z)/20:2(11Z,14Z)) (SMP34702); De Novo Triacylglycerol Biosynthesis TG(20:2(11Z,14Z)/20:3(8Z,11Z,14Z)/20:3(8Z,11Z,14Z)) (SMP34703); De Novo Triacylglycerol Biosynthesis TG(20:2(11Z,14Z)/20:3(8Z,11Z,14Z)/20:4(5Z,8Z,11Z,14Z)) (SMP34704); De Novo Triacylglycerol Biosynthesis TG(20:2(11Z,14Z)/20:3(8Z,11Z,14Z)/20:4(8Z,11Z,14Z,17Z)) (SMP34705); De Novo Triacylglycerol Biosynthesis TG(20:2(11Z,14Z)/20:3(8Z,11Z,14Z)/20:5(5Z,8Z,11Z,14Z,17Z)) (SMP34706); De Novo Triacylglycerol Biosynthesis TG(20:2(11Z,14Z)/20:3(8Z,11Z,14Z)/22:2(13Z,16Z)) (SMP34707); De Novo Triacylglycerol Biosynthesis TG(20:2(11Z,14Z)/20:3(8Z,11Z,14Z)/22:4(7Z,10Z,13Z,16Z)) (SMP34708); De Novo Triacylglycerol Biosynthesis TG(20:2(11Z,14Z)/20:3(8Z,11Z,14Z)/22:5(4Z,7Z,10Z,13Z,16Z)) (SMP34709); De Novo Triacylglycerol Biosynthesis TG(20:2(11Z,14Z)/20:3(8Z,11Z,14Z)/22:5(7Z,10Z,13Z,16Z,19Z)) (SMP34710); De Novo Triacylglycerol Biosynthesis TG(20:2(11Z,14Z)/20:3(8Z,11Z,14Z)/22:6(4Z,7Z,10Z,13Z,16Z,19Z)) (SMP34711); De Novo Triacylglycerol Biosynthesis TG(20:2(11Z,14Z)/20:4(5Z,8Z,11Z,14Z)/18:3(9Z,12Z,15Z)) (SMP34712); De Novo Triacylglycerol Biosynthesis TG(20:2(11Z,14Z)/20:4(5Z,8Z,11Z,14Z)/18:4(6Z,9Z,12Z,15Z)) (SMP34713); De Novo Triacylglycerol Biosynthesis TG(20:2(11Z,14Z)/20:4(5Z,8Z,11Z,14Z)/20:2(11Z,14Z)) (SMP34714); De Novo Triacylglycerol Biosynthesis TG(20:2(11Z,14Z)/20:4(5Z,8Z,11Z,14Z)/20:3(8Z,11Z,14Z)) (SMP34715); De Novo Triacylglycerol Biosynthesis TG(20:2(11Z,14Z)/20:4(5Z,8Z,11Z,14Z)/20:4(5Z,8Z,11Z,14Z)) (SMP34716); De Novo Triacylglycerol Biosynthesis TG(20:2(11Z,14Z)/20:4(5Z,8Z,11Z,14Z)/20:4(8Z,11Z,14Z,17Z)) (SMP34717); De Novo Triacylglycerol Biosynthesis TG(20:2(11Z,14Z)/20:4(5Z,8Z,11Z,14Z)/20:5(5Z,8Z,11Z,14Z,17Z)) (SMP34718); De Novo Triacylglycerol Biosynthesis TG(20:2(11Z,14Z)/20:4(5Z,8Z,11Z,14Z)/22:2(13Z,16Z)) (SMP34719); De Novo Triacylglycerol Biosynthesis TG(20:2(11Z,14Z)/20:4(5Z,8Z,11Z,14Z)/22:4(7Z,10Z,13Z,16Z)) (SMP34720); De Novo Triacylglycerol Biosynthesis TG(20:2(11Z,14Z)/20:4(5Z,8Z,11Z,14Z)/22:5(4Z,7Z,10Z,13Z,16Z)) (SMP34721); De Novo Triacylglycerol Biosynthesis TG(20:2(11Z,14Z)/20:4(5Z,8Z,11Z,14Z)/22:5(7Z,10Z,13Z,16Z,19Z)) (SMP34722); De Novo Triacylglycerol Biosynthesis TG(20:2(11Z,14Z)/20:4(5Z,8Z,11Z,14Z)/22:6(4Z,7Z,10Z,13Z,16Z,19Z)) (SMP34723); De Novo Triacylglycerol Biosynthesis TG(20:2(11Z,14Z)/20:4(8Z,11Z,14Z,17Z)/18:3(9Z,12Z,15Z)) (SMP34724); De Novo Triacylglycerol Biosynthesis TG(20:2(11Z,14Z)/20:4(8Z,11Z,14Z,17Z)/18:4(6Z,9Z,12Z,15Z)) (SMP34725); De Novo Triacylglycerol Biosynthesis TG(20:2(11Z,14Z)/20:4(8Z,11Z,14Z,17Z)/20:2(11Z,14Z)) (SMP34726); De Novo Triacylglycerol Biosynthesis TG(20:2(11Z,14Z)/20:4(8Z,11Z,14Z,17Z)/20:3(8Z,11Z,14Z)) (SMP34727); De Novo Triacylglycerol Biosynthesis TG(20:2(11Z,14Z)/20:4(8Z,11Z,14Z,17Z)/20:4(5Z,8Z,11Z,14Z)) (SMP34728); De Novo Triacylglycerol Biosynthesis TG(20:2(11Z,14Z)/20:4(8Z,11Z,14Z,17Z)/20:4(8Z,11Z,14Z,17Z)) (SMP34729); De Novo Triacylglycerol Biosynthesis TG(20:2(11Z,14Z)/20:4(8Z,11Z,14Z,17Z)/20:5(5Z,8Z,11Z,14Z,17Z)) (SMP34730); De Novo Triacylglycerol Biosynthesis TG(20:2(11Z,14Z)/20:4(8Z,11Z,14Z,17Z)/22:2(13Z,16Z)) (SMP34731); De Novo Triacylglycerol Biosynthesis TG(20:2(11Z,14Z)/20:4(8Z,11Z,14Z,17Z)/22:4(7Z,10Z,13Z,16Z)) (SMP34732); De Novo Triacylglycerol Biosynthesis TG(20:2(11Z,14Z)/20:4(8Z,11Z,14Z,17Z)/22:5(4Z,7Z,10Z,13Z,16Z)) (SMP34733); De Novo Triacylglycerol Biosynthesis TG(20:2(11Z,14Z)/20:4(8Z,11Z,14Z,17Z)/22:5(7Z,10Z,13Z,16Z,19Z)) (SMP34734); De Novo Triacylglycerol Biosynthesis TG(20:2(11Z,14Z)/20:4(8Z,11Z,14Z,17Z)/22:6(4Z,7Z,10Z,13Z,16Z,19Z)) (SMP34735); De Novo Triacylglycerol Biosynthesis TG(20:2(11Z,14Z)/20:5(5Z,8Z,11Z,14Z,17Z)/18:3(9Z,12Z,15Z)) (SMP34736); De Novo Triacylglycerol Biosynthesis TG(20:2(11Z,14Z)/20:5(5Z,8Z,11Z,14Z,17Z)/18:4(6Z,9Z,12Z,15Z)) (SMP34737); De Novo Triacylglycerol Biosynthesis TG(20:2(11Z,14Z)/20:5(5Z,8Z,11Z,14Z,17Z)/20:2(11Z,14Z)) (SMP34738); De Novo Triacylglycerol Biosynthesis TG(20:2(11Z,14Z)/20:5(5Z,8Z,11Z,14Z,17Z)/20:3(8Z,11Z,14Z)) (SMP34739); De Novo Triacylglycerol Biosynthesis TG(20:2(11Z,14Z)/20:5(5Z,8Z,11Z,14Z,17Z)/20:4(5Z,8Z,11Z,14Z)) (SMP34740); De Novo Triacylglycerol Biosynthesis TG(20:2(11Z,14Z)/20:5(5Z,8Z,11Z,14Z,17Z)/20:4(8Z,11Z,14Z,17Z)) (SMP34741); De Novo Triacylglycerol Biosynthesis TG(20:2(11Z,14Z)/20:5(5Z,8Z,11Z,14Z,17Z)/20:5(5Z,8Z,11Z,14Z,17Z)) (SMP34742); De Novo Triacylglycerol Biosynthesis TG(20:2(11Z,14Z)/20:5(5Z,8Z,11Z,14Z,17Z)/22:2(13Z,16Z)) (SMP34743); De Novo Triacylglycerol Biosynthesis TG(20:2(11Z,14Z)/20:5(5Z,8Z,11Z,14Z,17Z)/22:4(7Z,10Z,13Z,16Z)) (SMP34744); De Novo Triacylglycerol Biosynthesis TG(20:2(11Z,14Z)/20:5(5Z,8Z,11Z,14Z,17Z)/22:5(4Z,7Z,10Z,13Z,16Z)) (SMP34745); De Novo Triacylglycerol Biosynthesis TG(20:2(11Z,14Z)/20:5(5Z,8Z,11Z,14Z,17Z)/22:5(7Z,10Z,13Z,16Z,19Z)) (SMP34746); De Novo Triacylglycerol Biosynthesis TG(20:2(11Z,14Z)/20:5(5Z,8Z,11Z,14Z,17Z)/22:6(4Z,7Z,10Z,13Z,16Z,19Z)) (SMP34747); De Novo Triacylglycerol Biosynthesis TG(20:2(11Z,14Z)/22:0/18:3(9Z,12Z,15Z)) (SMP34748); De Novo Triacylglycerol Biosynthesis TG(20:2(11Z,14Z)/22:0/18:4(6Z,9Z,12Z,15Z)) (SMP34749); De Novo Triacylglycerol Biosynthesis TG(20:2(11Z,14Z)/22:0/20:2(11Z,14Z)) (SMP34750); De Novo Triacylglycerol Biosynthesis TG(20:2(11Z,14Z)/22:0/20:3(8Z,11Z,14Z)) (SMP34751); De Novo Triacylglycerol Biosynthesis TG(20:2(11Z,14Z)/22:0/20:4(5Z,8Z,11Z,14Z)) (SMP34752); De Novo Triacylglycerol Biosynthesis TG(20:2(11Z,14Z)/22:0/20:4(8Z,11Z,14Z,17Z)) (SMP34753); De Novo Triacylglycerol Biosynthesis TG(20:2(11Z,14Z)/22:0/20:5(5Z,8Z,11Z,14Z,17Z)) (SMP34754); De Novo Triacylglycerol Biosynthesis TG(20:2(11Z,14Z)/22:0/22:2(13Z,16Z)) (SMP34755); De Novo Triacylglycerol Biosynthesis TG(20:2(11Z,14Z)/22:0/22:4(7Z,10Z,13Z,16Z)) (SMP34756); De Novo Triacylglycerol Biosynthesis TG(20:2(11Z,14Z)/22:0/22:5(4Z,7Z,10Z,13Z,16Z)) (SMP34757); De Novo Triacylglycerol Biosynthesis TG(20:2(11Z,14Z)/22:0/22:5(7Z,10Z,13Z,16Z,19Z)) (SMP34758); De Novo Triacylglycerol Biosynthesis TG(20:2(11Z,14Z)/22:0/22:6(4Z,7Z,10Z,13Z,16Z,19Z)) (SMP34759); De Novo Triacylglycerol Biosynthesis TG(20:2(11Z,14Z)/22:1(13Z)/18:3(9Z,12Z,15Z)) (SMP34760); De Novo Triacylglycerol Biosynthesis TG(20:2(11Z,14Z)/22:1(13Z)/18:4(6Z,9Z,12Z,15Z)) (SMP34761); De Novo Triacylglycerol Biosynthesis TG(20:2(11Z,14Z)/22:1(13Z)/20:2(11Z,14Z)) (SMP34762); De Novo Triacylglycerol Biosynthesis TG(20:2(11Z,14Z)/22:1(13Z)/20:3(8Z,11Z,14Z)) (SMP34763); De Novo Triacylglycerol Biosynthesis TG(20:2(11Z,14Z)/22:1(13Z)/20:4(5Z,8Z,11Z,14Z)) (SMP34764); De Novo Triacylglycerol Biosynthesis TG(20:2(11Z,14Z)/22:1(13Z)/20:4(8Z,11Z,14Z,17Z)) (SMP34765); De Novo Triacylglycerol Biosynthesis TG(20:2(11Z,14Z)/22:1(13Z)/20:5(5Z,8Z,11Z,14Z,17Z)) (SMP34766); De Novo Triacylglycerol Biosynthesis TG(20:2(11Z,14Z)/22:1(13Z)/22:2(13Z,16Z)) (SMP34767); De Novo Triacylglycerol Biosynthesis TG(20:2(11Z,14Z)/22:1(13Z)/22:4(7Z,10Z,13Z,16Z)) (SMP34768); De Novo Triacylglycerol Biosynthesis TG(20:2(11Z,14Z)/22:1(13Z)/22:5(4Z,7Z,10Z,13Z,16Z)) (SMP34769); De Novo Triacylglycerol Biosynthesis TG(20:2(11Z,14Z)/22:1(13Z)/22:5(7Z,10Z,13Z,16Z,19Z)) (SMP34770); De Novo Triacylglycerol Biosynthesis TG(20:2(11Z,14Z)/22:1(13Z)/22:6(4Z,7Z,10Z,13Z,16Z,19Z)) (SMP34771); De Novo Triacylglycerol Biosynthesis TG(20:2(11Z,14Z)/22:2(13Z,16Z)/18:3(9Z,12Z,15Z)) (SMP34772); De Novo Triacylglycerol Biosynthesis TG(20:2(11Z,14Z)/22:2(13Z,16Z)/18:4(6Z,9Z,12Z,15Z)) (SMP34773); De Novo Triacylglycerol Biosynthesis TG(20:2(11Z,14Z)/22:2(13Z,16Z)/20:2(11Z,14Z)) (SMP34774); De Novo Triacylglycerol Biosynthesis TG(20:2(11Z,14Z)/22:2(13Z,16Z)/20:3(8Z,11Z,14Z)) (SMP34775); De Novo Triacylglycerol Biosynthesis TG(20:2(11Z,14Z)/22:2(13Z,16Z)/20:4(5Z,8Z,11Z,14Z)) (SMP34776); De Novo Triacylglycerol Biosynthesis TG(20:2(11Z,14Z)/22:2(13Z,16Z)/20:4(8Z,11Z,14Z,17Z)) (SMP34777); De Novo Triacylglycerol Biosynthesis TG(20:2(11Z,14Z)/22:2(13Z,16Z)/20:5(5Z,8Z,11Z,14Z,17Z)) (SMP34778); De Novo Triacylglycerol Biosynthesis TG(20:2(11Z,14Z)/22:2(13Z,16Z)/22:2(13Z,16Z)) (SMP34779); De Novo Triacylglycerol Biosynthesis TG(20:2(11Z,14Z)/22:2(13Z,16Z)/22:4(7Z,10Z,13Z,16Z)) (SMP34780); De Novo Triacylglycerol Biosynthesis TG(20:2(11Z,14Z)/22:2(13Z,16Z)/22:5(4Z,7Z,10Z,13Z,16Z)) (SMP34781); De Novo Triacylglycerol Biosynthesis TG(20:2(11Z,14Z)/22:2(13Z,16Z)/22:5(7Z,10Z,13Z,16Z,19Z)) (SMP34782); De Novo Triacylglycerol Biosynthesis TG(20:2(11Z,14Z)/22:2(13Z,16Z)/22:6(4Z,7Z,10Z,13Z,16Z,19Z)) (SMP34783); De Novo Triacylglycerol Biosynthesis TG(20:2(11Z,14Z)/22:4(7Z,10Z,13Z,16Z)/18:3(9Z,12Z,15Z)) (SMP34784); De Novo Triacylglycerol Biosynthesis TG(20:2(11Z,14Z)/22:4(7Z,10Z,13Z,16Z)/18:4(6Z,9Z,12Z,15Z)) (SMP34785); De Novo Triacylglycerol Biosynthesis TG(20:2(11Z,14Z)/22:4(7Z,10Z,13Z,16Z)/20:2(11Z,14Z)) (SMP34786); De Novo Triacylglycerol Biosynthesis TG(20:2(11Z,14Z)/22:4(7Z,10Z,13Z,16Z)/20:3(8Z,11Z,14Z)) (SMP34787); De Novo Triacylglycerol Biosynthesis TG(20:2(11Z,14Z)/22:4(7Z,10Z,13Z,16Z)/20:4(5Z,8Z,11Z,14Z)) (SMP34788); De Novo Triacylglycerol Biosynthesis TG(20:2(11Z,14Z)/22:4(7Z,10Z,13Z,16Z)/20:4(8Z,11Z,14Z,17Z)) (SMP34789); De Novo Triacylglycerol Biosynthesis TG(20:2(11Z,14Z)/22:4(7Z,10Z,13Z,16Z)/20:5(5Z,8Z,11Z,14Z,17Z)) (SMP34790); De Novo Triacylglycerol Biosynthesis TG(20:2(11Z,14Z)/22:4(7Z,10Z,13Z,16Z)/22:2(13Z,16Z)) (SMP34791); De Novo Triacylglycerol Biosynthesis TG(20:2(11Z,14Z)/22:4(7Z,10Z,13Z,16Z)/22:4(7Z,10Z,13Z,16Z)) (SMP34792); De Novo Triacylglycerol Biosynthesis TG(20:2(11Z,14Z)/22:4(7Z,10Z,13Z,16Z)/22:5(4Z,7Z,10Z,13Z,16Z)) (SMP34793); De Novo Triacylglycerol Biosynthesis TG(20:2(11Z,14Z)/22:4(7Z,10Z,13Z,16Z)/22:5(7Z,10Z,13Z,16Z,19Z)) (SMP34794); De Novo Triacylglycerol Biosynthesis TG(20:2(11Z,14Z)/22:4(7Z,10Z,13Z,16Z)/22:6(4Z,7Z,10Z,13Z,16Z,19Z)) (SMP34795); De Novo Triacylglycerol Biosynthesis TG(20:2(11Z,14Z)/22:5(4Z,7Z,10Z,13Z,16Z)/18:3(9Z,12Z,15Z)) (SMP34796); De Novo Triacylglycerol Biosynthesis TG(20:2(11Z,14Z)/22:5(4Z,7Z,10Z,13Z,16Z)/18:4(6Z,9Z,12Z,15Z)) (SMP34797); De Novo Triacylglycerol Biosynthesis TG(20:2(11Z,14Z)/22:5(4Z,7Z,10Z,13Z,16Z)/20:2(11Z,14Z)) (SMP34798); De Novo Triacylglycerol Biosynthesis TG(20:2(11Z,14Z)/22:5(4Z,7Z,10Z,13Z,16Z)/20:3(8Z,11Z,14Z)) (SMP34799); De Novo Triacylglycerol Biosynthesis TG(20:2(11Z,14Z)/22:5(4Z,7Z,10Z,13Z,16Z)/20:4(5Z,8Z,11Z,14Z)) (SMP34800); De Novo Triacylglycerol Biosynthesis TG(20:2(11Z,14Z)/22:5(4Z,7Z,10Z,13Z,16Z)/20:4(8Z,11Z,14Z,17Z)) (SMP34801); De Novo Triacylglycerol Biosynthesis TG(20:2(11Z,14Z)/22:5(4Z,7Z,10Z,13Z,16Z)/20:5(5Z,8Z,11Z,14Z,17Z)) (SMP34802); De Novo Triacylglycerol Biosynthesis TG(20:2(11Z,14Z)/22:5(4Z,7Z,10Z,13Z,16Z)/22:2(13Z,16Z)) (SMP34803); De Novo Triacylglycerol Biosynthesis TG(20:2(11Z,14Z)/22:5(4Z,7Z,10Z,13Z,16Z)/22:4(7Z,10Z,13Z,16Z)) (SMP34804); De Novo Triacylglycerol Biosynthesis TG(20:2(11Z,14Z)/22:5(4Z,7Z,10Z,13Z,16Z)/22:5(4Z,7Z,10Z,13Z,16Z)) (SMP34805); De Novo Triacylglycerol Biosynthesis TG(20:2(11Z,14Z)/22:5(4Z,7Z,10Z,13Z,16Z)/22:5(7Z,10Z,13Z,16Z,19Z)) (SMP34806); De Novo Triacylglycerol Biosynthesis TG(20:2(11Z,14Z)/22:5(4Z,7Z,10Z,13Z,16Z)/22:6(4Z,7Z,10Z,13Z,16Z,19Z)) (SMP34807); De Novo Triacylglycerol Biosynthesis TG(20:2(11Z,14Z)/22:5(7Z,10Z,13Z,16Z,19Z)/18:3(9Z,12Z,15Z)) (SMP34808); De Novo Triacylglycerol Biosynthesis TG(20:2(11Z,14Z)/22:5(7Z,10Z,13Z,16Z,19Z)/18:4(6Z,9Z,12Z,15Z)) (SMP34809); De Novo Triacylglycerol Biosynthesis TG(20:2(11Z,14Z)/22:5(7Z,10Z,13Z,16Z,19Z)/20:2(11Z,14Z)) (SMP34810); De Novo Triacylglycerol Biosynthesis TG(20:2(11Z,14Z)/22:5(7Z,10Z,13Z,16Z,19Z)/20:3(8Z,11Z,14Z)) (SMP34811); De Novo Triacylglycerol Biosynthesis TG(20:2(11Z,14Z)/22:5(7Z,10Z,13Z,16Z,19Z)/20:4(5Z,8Z,11Z,14Z)) (SMP34812); De Novo Triacylglycerol Biosynthesis TG(20:2(11Z,14Z)/22:5(7Z,10Z,13Z,16Z,19Z)/20:4(8Z,11Z,14Z,17Z)) (SMP34813); De Novo Triacylglycerol Biosynthesis TG(20:2(11Z,14Z)/22:5(7Z,10Z,13Z,16Z,19Z)/20:5(5Z,8Z,11Z,14Z,17Z)) (SMP34814); De Novo Triacylglycerol Biosynthesis TG(20:2(11Z,14Z)/22:5(7Z,10Z,13Z,16Z,19Z)/22:2(13Z,16Z)) (SMP34815); De Novo Triacylglycerol Biosynthesis TG(20:2(11Z,14Z)/22:5(7Z,10Z,13Z,16Z,19Z)/22:4(7Z,10Z,13Z,16Z)) (SMP34816); De Novo Triacylglycerol Biosynthesis TG(20:2(11Z,14Z)/22:5(7Z,10Z,13Z,16Z,19Z)/22:5(4Z,7Z,10Z,13Z,16Z)) (SMP34817); De Novo Triacylglycerol Biosynthesis TG(20:2(11Z,14Z)/22:5(7Z,10Z,13Z,16Z,19Z)/22:5(7Z,10Z,13Z,16Z,19Z)) (SMP34818); De Novo Triacylglycerol Biosynthesis TG(20:2(11Z,14Z)/22:5(7Z,10Z,13Z,16Z,19Z)/22:6(4Z,7Z,10Z,13Z,16Z,19Z)) (SMP34819); De Novo Triacylglycerol Biosynthesis TG(20:2(11Z,14Z)/22:6(4Z,7Z,10Z,13Z,16Z,19Z)/18:3(9Z,12Z,15Z)) (SMP34820); De Novo Triacylglycerol Biosynthesis TG(20:2(11Z,14Z)/22:6(4Z,7Z,10Z,13Z,16Z,19Z)/18:4(6Z,9Z,12Z,15Z)) (SMP34821); De Novo Triacylglycerol Biosynthesis TG(20:2(11Z,14Z)/22:6(4Z,7Z,10Z,13Z,16Z,19Z)/20:2(11Z,14Z)) (SMP34822); De Novo Triacylglycerol Biosynthesis TG(20:2(11Z,14Z)/22:6(4Z,7Z,10Z,13Z,16Z,19Z)/20:3(8Z,11Z,14Z)) (SMP34823); De Novo Triacylglycerol Biosynthesis TG(20:2(11Z,14Z)/22:6(4Z,7Z,10Z,13Z,16Z,19Z)/20:4(5Z,8Z,11Z,14Z)) (SMP34824); De Novo Triacylglycerol Biosynthesis TG(20:2(11Z,14Z)/22:6(4Z,7Z,10Z,13Z,16Z,19Z)/20:4(8Z,11Z,14Z,17Z)) (SMP34825); De Novo Triacylglycerol Biosynthesis TG(20:2(11Z,14Z)/22:6(4Z,7Z,10Z,13Z,16Z,19Z)/20:5(5Z,8Z,11Z,14Z,17Z)) (SMP34826); De Novo Triacylglycerol Biosynthesis TG(20:2(11Z,14Z)/22:6(4Z,7Z,10Z,13Z,16Z,19Z)/22:2(13Z,16Z)) (SMP34827); De Novo Triacylglycerol Biosynthesis TG(20:2(11Z,14Z)/22:6(4Z,7Z,10Z,13Z,16Z,19Z)/22:4(7Z,10Z,13Z,16Z)) (SMP34828); De Novo Triacylglycerol Biosynthesis TG(20:2(11Z,14Z)/22:6(4Z,7Z,10Z,13Z,16Z,19Z)/22:5(4Z,7Z,10Z,13Z,16Z)) (SMP34829); De Novo Triacylglycerol Biosynthesis TG(20:2(11Z,14Z)/22:6(4Z,7Z,10Z,13Z,16Z,19Z)/22:5(7Z,10Z,13Z,16Z,19Z)) (SMP34830); De Novo Triacylglycerol Biosynthesis TG(20:2(11Z,14Z)/22:6(4Z,7Z,10Z,13Z,16Z,19Z)/22:6(4Z,7Z,10Z,13Z,16Z,19Z)) (SMP34831); De Novo Triacylglycerol Biosynthesis TG(20:2(11Z,14Z)/24:0/18:3(9Z,12Z,15Z)) (SMP34832); De Novo Triacylglycerol Biosynthesis TG(20:2(11Z,14Z)/24:0/18:4(6Z,9Z,12Z,15Z)) (SMP34833); De Novo Triacylglycerol Biosynthesis TG(20:2(11Z,14Z)/24:0/20:2(11Z,14Z)) (SMP34834); De Novo Triacylglycerol Biosynthesis TG(20:2(11Z,14Z)/24:0/20:3(8Z,11Z,14Z)) (SMP34835); De Novo Triacylglycerol Biosynthesis TG(20:2(11Z,14Z)/24:0/20:4(5Z,8Z,11Z,14Z)) (SMP34836); De Novo Triacylglycerol Biosynthesis TG(20:2(11Z,14Z)/24:0/20:4(8Z,11Z,14Z,17Z)) (SMP34837); De Novo Triacylglycerol Biosynthesis TG(20:2(11Z,14Z)/24:0/20:5(5Z,8Z,11Z,14Z,17Z)) (SMP34838); De Novo Triacylglycerol Biosynthesis TG(20:2(11Z,14Z)/24:0/22:2(13Z,16Z)) (SMP34839); De Novo Triacylglycerol Biosynthesis TG(20:2(11Z,14Z)/24:0/22:4(7Z,10Z,13Z,16Z)) (SMP34840); De Novo Triacylglycerol Biosynthesis TG(20:2(11Z,14Z)/24:0/22:5(4Z,7Z,10Z,13Z,16Z)) (SMP34841); De Novo Triacylglycerol Biosynthesis TG(20:2(11Z,14Z)/24:0/22:5(7Z,10Z,13Z,16Z,19Z)) (SMP34842); De Novo Triacylglycerol Biosynthesis TG(20:2(11Z,14Z)/24:0/22:6(4Z,7Z,10Z,13Z,16Z,19Z)) (SMP34843); De Novo Triacylglycerol Biosynthesis TG(20:2(11Z,14Z)/24:1(15Z)/18:3(9Z,12Z,15Z)) (SMP34844); De Novo Triacylglycerol Biosynthesis TG(20:2(11Z,14Z)/24:1(15Z)/18:4(6Z,9Z,12Z,15Z)) (SMP34845); De Novo Triacylglycerol Biosynthesis TG(20:2(11Z,14Z)/24:1(15Z)/20:2(11Z,14Z)) (SMP34846); De Novo Triacylglycerol Biosynthesis TG(20:2(11Z,14Z)/24:1(15Z)/20:3(8Z,11Z,14Z)) (SMP34847); De Novo Triacylglycerol Biosynthesis TG(20:2(11Z,14Z)/24:1(15Z)/20:4(5Z,8Z,11Z,14Z)) (SMP34848); De Novo Triacylglycerol Biosynthesis TG(20:2(11Z,14Z)/24:1(15Z)/20:4(8Z,11Z,14Z,17Z)) (SMP34849); De Novo Triacylglycerol Biosynthesis TG(20:2(11Z,14Z)/24:1(15Z)/20:5(5Z,8Z,11Z,14Z,17Z)) (SMP34850); De Novo Triacylglycerol Biosynthesis TG(20:2(11Z,14Z)/24:1(15Z)/22:2(13Z,16Z)) (SMP34851); De Novo Triacylglycerol Biosynthesis TG(20:2(11Z,14Z)/24:1(15Z)/22:4(7Z,10Z,13Z,16Z)) (SMP34852); De Novo Triacylglycerol Biosynthesis TG(20:2(11Z,14Z)/24:1(15Z)/22:5(4Z,7Z,10Z,13Z,16Z)) (SMP34853); De Novo Triacylglycerol Biosynthesis TG(20:2(11Z,14Z)/24:1(15Z)/22:5(7Z,10Z,13Z,16Z,19Z)) (SMP34854); De Novo Triacylglycerol Biosynthesis TG(20:2(11Z,14Z)/24:1(15Z)/22:6(4Z,7Z,10Z,13Z,16Z,19Z)) (SMP34855); De Novo Triacylglycerol Biosynthesis TG(20:3(5Z,8Z,11Z)/14:0/18:2(9Z,12Z)) (SMP22997); De Novo Triacylglycerol Biosynthesis TG(20:3(5Z,8Z,11Z)/14:0/18:3(6Z,9Z,12Z)) (SMP22998); De Novo Triacylglycerol Biosynthesis TG(20:3(5Z,8Z,11Z)/14:0/18:3(9Z,12Z,15Z)) (SMP23003); De Novo Triacylglycerol Biosynthesis TG(20:3(5Z,8Z,11Z)/14:0/18:4(6Z,9Z,12Z,15Z)) (SMP23004); De Novo Triacylglycerol Biosynthesis TG(20:3(5Z,8Z,11Z)/14:0/20:2(11Z,14Z)) (SMP34856); De Novo Triacylglycerol Biosynthesis TG(20:3(5Z,8Z,11Z)/14:0/20:3(5Z,8Z,11Z)) (SMP22994); De Novo Triacylglycerol Biosynthesis TG(20:3(5Z,8Z,11Z)/14:0/20:3(8Z,11Z,14Z)) (SMP34857); De Novo Triacylglycerol Biosynthesis TG(20:3(5Z,8Z,11Z)/14:0/20:4(5Z,8Z,11Z,14Z)) (SMP22999); De Novo Triacylglycerol Biosynthesis TG(20:3(5Z,8Z,11Z)/14:0/20:4(8Z,11Z,14Z,17Z)) (SMP23005); De Novo Triacylglycerol Biosynthesis TG(20:3(5Z,8Z,11Z)/14:0/20:5(5Z,8Z,11Z,14Z,17Z)) (SMP23006); De Novo Triacylglycerol Biosynthesis TG(20:3(5Z,8Z,11Z)/14:0/22:1(13Z)) (SMP22995); De Novo Triacylglycerol Biosynthesis TG(20:3(5Z,8Z,11Z)/14:0/22:2(13Z,16Z)) (SMP23000); De Novo Triacylglycerol Biosynthesis TG(20:3(5Z,8Z,11Z)/14:0/22:4(7Z,10Z,13Z,16Z)) (SMP23001); De Novo Triacylglycerol Biosynthesis TG(20:3(5Z,8Z,11Z)/14:0/22:5(4Z,7Z,10Z,13Z,16Z)) (SMP23002); De Novo Triacylglycerol Biosynthesis TG(20:3(5Z,8Z,11Z)/14:0/22:5(7Z,10Z,13Z,16Z,19Z)) (SMP23007); De Novo Triacylglycerol Biosynthesis TG(20:3(5Z,8Z,11Z)/14:0/22:6(4Z,7Z,10Z,13Z,16Z,19Z)) (SMP23008); De Novo Triacylglycerol Biosynthesis TG(20:3(5Z,8Z,11Z)/14:0/24:1(15Z)) (SMP22996); De Novo Triacylglycerol Biosynthesis TG(20:3(5Z,8Z,11Z)/14:1(9Z)/18:2(9Z,12Z)) (SMP23102); De Novo Triacylglycerol Biosynthesis TG(20:3(5Z,8Z,11Z)/14:1(9Z)/18:3(6Z,9Z,12Z)) (SMP23103); De Novo Triacylglycerol Biosynthesis TG(20:3(5Z,8Z,11Z)/14:1(9Z)/18:3(9Z,12Z,15Z)) (SMP23108); De Novo Triacylglycerol Biosynthesis TG(20:3(5Z,8Z,11Z)/14:1(9Z)/18:4(6Z,9Z,12Z,15Z)) (SMP23109); De Novo Triacylglycerol Biosynthesis TG(20:3(5Z,8Z,11Z)/14:1(9Z)/20:2(11Z,14Z)) (SMP34858); De Novo Triacylglycerol Biosynthesis TG(20:3(5Z,8Z,11Z)/14:1(9Z)/20:3(5Z,8Z,11Z)) (SMP23099); De Novo Triacylglycerol Biosynthesis TG(20:3(5Z,8Z,11Z)/14:1(9Z)/20:3(8Z,11Z,14Z)) (SMP34859); De Novo Triacylglycerol Biosynthesis TG(20:3(5Z,8Z,11Z)/14:1(9Z)/20:4(5Z,8Z,11Z,14Z)) (SMP23104); De Novo Triacylglycerol Biosynthesis TG(20:3(5Z,8Z,11Z)/14:1(9Z)/20:4(8Z,11Z,14Z,17Z)) (SMP23110); De Novo Triacylglycerol Biosynthesis TG(20:3(5Z,8Z,11Z)/14:1(9Z)/20:5(5Z,8Z,11Z,14Z,17Z)) (SMP23111); De Novo Triacylglycerol Biosynthesis TG(20:3(5Z,8Z,11Z)/14:1(9Z)/22:1(13Z)) (SMP23100); De Novo Triacylglycerol Biosynthesis TG(20:3(5Z,8Z,11Z)/14:1(9Z)/22:2(13Z,16Z)) (SMP23105); De Novo Triacylglycerol Biosynthesis TG(20:3(5Z,8Z,11Z)/14:1(9Z)/22:4(7Z,10Z,13Z,16Z)) (SMP23106); De Novo Triacylglycerol Biosynthesis TG(20:3(5Z,8Z,11Z)/14:1(9Z)/22:5(4Z,7Z,10Z,13Z,16Z)) (SMP23107); De Novo Triacylglycerol Biosynthesis TG(20:3(5Z,8Z,11Z)/14:1(9Z)/22:5(7Z,10Z,13Z,16Z,19Z)) (SMP23112); De Novo Triacylglycerol Biosynthesis TG(20:3(5Z,8Z,11Z)/14:1(9Z)/22:6(4Z,7Z,10Z,13Z,16Z,19Z)) (SMP23113); De Novo Triacylglycerol Biosynthesis TG(20:3(5Z,8Z,11Z)/14:1(9Z)/24:1(15Z)) (SMP23101); De Novo Triacylglycerol Biosynthesis TG(20:3(5Z,8Z,11Z)/15:0/18:2(9Z,12Z)) (SMP23012); De Novo Triacylglycerol Biosynthesis TG(20:3(5Z,8Z,11Z)/15:0/18:3(6Z,9Z,12Z)) (SMP23013); De Novo Triacylglycerol Biosynthesis TG(20:3(5Z,8Z,11Z)/15:0/18:3(9Z,12Z,15Z)) (SMP23018); De Novo Triacylglycerol Biosynthesis TG(20:3(5Z,8Z,11Z)/15:0/18:4(6Z,9Z,12Z,15Z)) (SMP23019); De Novo Triacylglycerol Biosynthesis TG(20:3(5Z,8Z,11Z)/15:0/20:2(11Z,14Z)) (SMP34860); De Novo Triacylglycerol Biosynthesis TG(20:3(5Z,8Z,11Z)/15:0/20:3(5Z,8Z,11Z)) (SMP23009)